AGORA 1.03 Spirosoma linguale DSM 74: Cholesterol metabolism
Organism: Spirosoma linguale DSM 74
5 reactions and 5 genes.

1. Dimethylallyltranstransferase (DMATT), EC 2.5.1.1
   Dimethylallyl diphosphate + Isopentenyl diphosphate -> Geranyl diphosphate + Diphosphate  (cytosol)
   Genes: unknown genes and g.1845.peg.5220

2. Geranyltranstransferase (GRTT), EC 2.5.1.10
   Geranyl diphosphate + Isopentenyl diphosphate -> Farnesyl diphosphate + Diphosphate  (cytosol)
   Genes: unknown gene and g.1845.peg.5220 and unknown genes

3. Farnesyltranstransferase (FRTT), EC 2.5.1.29
   Farnesyl diphosphate + Isopentenyl diphosphate -> 2-trans,6-trans,10-trans-geranylgeranyl diphosphate(3-) + Diphosphate  (cytosol)
   Genes: g.1845.peg.5220 or g.1845.peg.5140

4. Farnesyltranstransferase (Trans, Trans, Cis-Geranylgeranyl Diphosphate-Generating) (FT), EC 2.5.1.-
   Farnesyl diphosphate + Isopentenyl diphosphate -> Diphosphate + trans,trans,cis-Geranylgeranyl diphosphate  (cytosol)
   Genes: g.1845.peg.3983

5. (S)-2,3-epoxysqualene synthase (SSQEPXS)
   lanosterol -> (S)-2,3-epoxysqualene  (cytosol)
   Genes: g.1845.peg.5494 or g.1845.peg.1306